Lactobacillus plantarum strain TL2766 (Tjmoutinho/Lactobacillus): Starch and sucrose metabolism
Organism: Lactiplantibacillus plantarum
10 reactions and 15 genes.
The model file names no subsystems; reactions are grouped by the subsystem or pathway that their identifiers have in BiGG, VMH, KEGG or MetaCyc, so a group may be only a fragment of its pathway.

1. ATP:alpha-D-glucose-1-phosphate adenylyltransferase, EC 2.7.7.27
   ATP + Glucose-1-phosphate <-> PPi + ADPglucose  (cytosol)
   Genes: 1590_._270_._peg_._193 and 1590_._270_._peg_._194

2. alpha,alpha-Trehalose:orthophosphate beta-D-glucosyltransferase, EC 2.4.1.64
   Phosphate + TRHL <-> D-Glucose + beta-D-Glucose 1-phosphate  (cytosol)
   Genes: 1590_._270_._peg_._330 or 1590_._270_._peg_._838

3. Maltose:phosphate 1-beta-D-glucosyltransferase, EC 2.4.1.8
   Phosphate + Maltose <-> D-Glucose + beta-D-Glucose 1-phosphate  (cytosol)
   Genes: 1590_._270_._peg_._330 or 1590_._270_._peg_._838

4. alpha,alpha-Trehalose-6-phosphate phosphoglucohydrolase, EC 3.2.1.122, 3.2.1.93
   H2O + Trehalose 6-phosphate <-> D-Glucose + D-glucose-6-phosphate  (cytosol)
   Genes: 1590_._270_._peg_._2359 or 1590_._270_._peg_._468

5. Maltodextrin glucosidase (maltotriose), EC 2.4.1.8, 3.2.1.20
   H2O + Amylotriose <-> D-Glucose + Maltose  (cytosol)
   Genes: 1590_._270_._peg_._2418 or 1590_._270_._peg_._2421 or 1590_._270_._peg_._337

6. maltose glucohydrolase, EC 3.2.1.20
   H2O + Maltose -> 2 D-Glucose  (cytosol)
   Genes: (1590_._270_._peg_._2418 or 1590_._270_._peg_._2421 or 1590_._270_._peg_._337) or 1590_._270_._peg_._2518 or 1590_._270_._peg_._2464

7. beta-D-Glucose 1-phosphate 1,6-phosphomutase, EC 5.4.2.6
   beta-D-Glucose 1-phosphate <-> beta-D-Glucose 6-phosphate  (cytosol)
   Genes: (1590_._270_._peg_._160 or 1590_._270_._peg_._187) or (1590_._270_._peg_._160 or 1590_._270_._peg_._187)

8. cellobiose glucohydrolase, EC 3.2.1.21
   H2O + CELB -> 2 beta-D-Glucose  (cytosol)
   Genes: 1590_._270_._peg_._2466

9. 3-phospho-D-glyceroyl-phosphate:alpha-D-glucose-1-phosphate 6-phosphotransferase, EC 2.7.1.106
   H+ + Glucose-1-phosphate + 1,3-Bisphospho-D-glycerate <-> 3-Phosphoglycerate + alpha-D-glucose-1,6-biphosphate  (cytosol)
   Genes: 1590_._270_._peg_._551

10. cellobiose glucohydrolase, EC 3.2.1.21, 3.2.1.74
   H2O + CELB -> 2 D-Glucose  (cytosol)
   Genes: 1590_._270_._peg_._2466